Fatty acid elongation in Legionella lansingensis
Subsystem of 45067.5 (emmamglass/ProbioticsAndWomensHealth), a genome-scale metabolic model of Legionella lansingensis. It holds 21 reactions and 11 genes.
The model file names no subsystems; reactions are grouped by the subsystem or pathway that their identifiers have in BiGG, VMH, KEGG or MetaCyc, so a group may be only a fragment of its pathway.
The model names genes by KEGG entries, such as dex:HWD60_13890. These are probably homologs, not this organism's own genes.

1. 3-ketoacyl-CoA thiolase, EC 2.3.1.16
   3-Oxododecanoyl-CoA + CoA ⇌ Decanoyl-CoA + Acetyl-CoA  (cytosol)
   Genes: llg:44548918_01116

2. Acetyl-Coa C-Acyltransferase, Putative / 3-Ketoacyl-Coa Thiolase, Putative, EC 2.3.1.16, 2.3.1.9
   Butyryl-CoA + Acetyl-CoA ⇌ 3-Oxohexanoyl-CoA + CoA  (cytosol)
   Genes: llg:44548918_01116 or llg:44548918_02053 or llg:44548918_01966 or llg:44548918_01188

3. 3-Hydroxyacyl-Coa Dehydrogenase (C6:0), EC 1.1.1.211, 1.1.1.35
   NADH + H+ + 3-Oxohexanoyl-CoA ⇌ NAD + (S)-Hydroxyhexanoyl-CoA  (cytosol)
   Genes: llg:44548918_01189 or llg:44548918_01115

4. Enoyl-Coa Hydratase (C6:0), EC 4.2.1.-, 4.2.1.17, 4.2.1.74
   (S)-Hydroxyhexanoyl-CoA ⇌ (2E)-Hexenoyl-CoA + H2O  (cytosol)
   Genes: llg:44548918_01189 or dex:HWD60_13890 or llg:44548918_01649

5. 3-ketoacyl-CoA thiolase, EC 2.3.1.155, 2.3.1.16
   3-Oxopalmitoyl-CoA + CoA ⇌ Myristoyl-CoA + Acetyl-CoA  (cytosol)
   Genes: llg:44548918_01116

6. Acetyl-Coa C-Acyltransferase, Putative / 3-Ketoacyl-Coa Thiolase, Putative, EC 2.3.1.16
   Hexanoyl-CoA + Acetyl-CoA ⇌ 3-Oxooctanoyl-CoA + CoA  (cytosol)
   Genes: llg:44548918_01116

7. 3-Hydroxyacyl-Coa Dehydrogenase (C8:0), EC 1.1.1.211, 1.1.1.35
   NADH + H+ + 3-Oxooctanoyl-CoA ⇌ (S)-Hydroxyoctanoyl-CoA + NAD  (cytosol)
   Genes: llg:44548918_01189 or llg:44548918_01115

8. Enoyl-Coa Hydratase (C8:0), EC 4.2.1.17, 4.2.1.74
   (S)-Hydroxyoctanoyl-CoA ⇌ (2E)-Octenoyl-CoA + H2O  (cytosol)
   Genes: llg:44548918_01189 or dex:HWD60_13890 or llg:44548918_01649

9. 3-ketoacyl-CoA thiolase, EC 2.3.1.16
   3-Oxotetradecanoyl-CoA + CoA ⇌ Lauroyl-CoA + Acetyl-CoA  (cytosol)
   Genes: llg:44548918_01116

10. 3-ketoacyl-CoA thiolase, EC 2.3.1.16
   3-Oxodecanoyl-CoA + CoA ⇌ Octanoyl-CoA + Acetyl-CoA  (cytosol)
   Genes: llg:44548918_01116

11. 3-Hydroxyacyl-Coa Dehydrogenase (C12:0), EC 1.1.1.211, 1.1.1.35
   NADH + H+ + 3-Oxododecanoyl-CoA ⇌ (S)-3-Hydroxydodecanoyl-CoA + NAD  (cytosol)
   Genes: llg:44548918_01189 or llg:44548918_01115

12. Enoyl-Coa Hydratase (C12:0), EC 4.2.1.17, 4.2.1.74
   (S)-3-Hydroxydodecanoyl-CoA ⇌ (2E)-Dodecenoyl-CoA + H2O  (cytosol)
   Genes: llg:44548918_01189 or dex:HWD60_13890 or llg:44548918_01649

13. 3-Hydroxyacyl-Coa Dehydrogenase (C14:0), EC 1.1.1.211, 1.1.1.35
   NADH + H+ + 3-Oxotetradecanoyl-CoA ⇌ (S)-3-Hydroxytetradecanoyl-CoA + NAD  (cytosol)
   Genes: llg:44548918_01189 or llg:44548918_01115

14. Enoyl-Coa Hydratase (C14:0), EC 4.2.1.17, 4.2.1.74
   (S)-3-Hydroxytetradecanoyl-CoA ⇌ (2E)-Tetradecenoyl-CoA + H2O  (cytosol)
   Genes: llg:44548918_01189 or dex:HWD60_13890 or llg:44548918_01649

15. 3-Hydroxyacyl-Coa Dehydrogenase (C16:0), EC 1.1.1.211, 1.1.1.35
   NADH + H+ + 3-Oxopalmitoyl-CoA ⇌ (S)-3-Hydroxyhexadecanoyl-CoA + NAD  (cytosol)
   Genes: llg:44548918_01189 or llg:44548918_01115

16. Enoyl-Coa Hydratase (C16:0), EC 4.2.1.17, 4.2.1.74
   (S)-3-Hydroxyhexadecanoyl-CoA ⇌ (2E)-Hexadecenoyl-CoA + H2O  (cytosol)
   Genes: llg:44548918_01189 or dex:HWD60_13890 or llg:44548918_01649

17. (3R)-3-Hydroxyacyl-CoA:NADP+ oxidoreductase, EC 1.1.1.330, 1.1.1.36
   (R)-3-Hydroxyacyl-CoA + NADP ⇌ 3-Oxoacyl-CoA + NADPH + H+  (cytosol)
   Genes: llg:44548918_02424 or llg:44548918_02423

18. 3-Hydroxyacyl-Coa Dehydrogenase (C10:0), EC 1.1.1.211, 1.1.1.35
   NADH + H+ + 3-Oxodecanoyl-CoA ⇌ NAD + (S)-Hydroxydecanoyl-CoA  (cytosol)
   Genes: llg:44548918_01115

19. Enoyl-Coa Hydratase (C10:0), EC 4.2.1.17, 4.2.1.74
   (S)-Hydroxydecanoyl-CoA ⇌ (2E)-Decenoyl-CoA + H2O  (cytosol)
   Genes: llg:44548918_01189 or dex:HWD60_13890 or llg:44548918_01649

20. Palmitoyl-Coa Deacylase, EC 3.1.2.2, 3.1.2.22
   H2O + Palmitoyl-CoA → CoA + H+ + Palmitate  (cytosol)
   Genes: cyb:CYB_0112

21. (3S)-3-Hydroxyacyl-CoA hydro-lyase, EC 4.2.1.-, 4.2.1.134, 4.2.1.17
   (S)-3-Hydroxyacyl-CoA ⇌ trans-2-Enoyl-CoA + H2O  (cytosol)
   Genes: dex:HWD60_13890